One subsystem of YL2 (AGStecher/OMM12-Resource), a genome-scale metabolic model of Bifidobacterium animalis: 33 reactions and 4 genes.

1. Butanoate:CoA ligase (AMP-forming), EC 6.2.1.2, 6.2.1.3
   ATP + CoA + Butyrate -> H+ + AMP + PPi + Butyryl-CoA  (cytosol)
   Genes: QQQ90106_1 or QQQ90218_1 or QQQ90768_1 or QQQ90980_1
   KEGG R01176; MetaNetX MNXR106852

2. Palmitate:CoA ligase (AMP-forming), EC 6.2.1.2, 6.2.1.3
   ATP + CoA + Palmitate -> H+ + AMP + PPi + Palmitoyl-CoA  (cytosol)
   Genes: QQQ90106_1 or QQQ90218_1 or QQQ90768_1 or QQQ90980_1
   KEGG R01280; MetaNetX MNXR99153

3. FACOAL140(ISO), EC 6.2.1.2, 6.2.1.3
   ATP + CoA + fa1 -> AMP + PPi + fa1coa  (cytosol)
   Genes: QQQ90106_1 or QQQ90218_1 or QQQ90768_1 or QQQ90980_1

4. FACOAL150(anteiso), EC 6.2.1.2, 6.2.1.3
   ATP + CoA + fa4 -> AMP + PPi + fa4coa  (cytosol)
   Genes: QQQ90106_1 or QQQ90218_1 or QQQ90768_1 or QQQ90980_1

5. FACOAL150(ISO), EC 6.2.1.2, 6.2.1.3
   ATP + CoA + fa3 -> AMP + PPi + fa3coa  (cytosol)
   Genes: QQQ90106_1 or QQQ90218_1 or QQQ90768_1 or QQQ90980_1

6. FACOAL160(ISO), EC 6.2.1.2, 6.2.1.3
   ATP + CoA + fa6 -> AMP + PPi + fa6coa  (cytosol)
   Genes: QQQ90106_1 or QQQ90218_1 or QQQ90768_1 or QQQ90980_1

7. FACOAL170(anteiso), EC 6.2.1.2, 6.2.1.3
   ATP + CoA + fa12 -> AMP + PPi + fa12coa  (cytosol)
   Genes: QQQ90106_1 or QQQ90218_1 or QQQ90768_1 or QQQ90980_1

8. FACOAL170(ISO), EC 6.2.1.2, 6.2.1.3
   ATP + CoA + fa11 -> AMP + PPi + fa11coa  (cytosol)
   Genes: QQQ90106_1 or QQQ90218_1 or QQQ90768_1 or QQQ90980_1

9. acyl-coenzyme A ligase, EC 6.2.1.2, 6.2.1.3
   ATP + CoA + Myristic acid -> H+ + AMP + PPi + Myristoyl-CoA  (cytosol)
   Genes: QQQ90106_1 or QQQ90218_1 or QQQ90768_1 or QQQ90980_1

10. fatty-acid-CoA ligase (decanoate transport via vectoral Co-A coupling), EC 6.2.1.2, 6.2.1.3
   ATP [cytosol] + CoA [cytosol] + H+ [extracellular space] + Decanoate [extracellular space] -> 2 H+ [cytosol] + AMP [cytosol] + PPi [cytosol] + Decanoyl-CoA [cytosol]
   Genes: QQQ90106_1 or QQQ90218_1 or QQQ90768_1 or QQQ90980_1

11. fatty-acid-CoA ligase (dodecanoate transport via vectoral Co-A coupling), EC 6.2.1.2, 6.2.1.3
   ATP [cytosol] + CoA [cytosol] + H+ [extracellular space] + ddca [extracellular space] -> 2 H+ [cytosol] + AMP [cytosol] + PPi [cytosol] + Lauroyl-CoA [cytosol]
   Genes: QQQ90106_1 or QQQ90218_1 or QQQ90768_1 or QQQ90980_1

12. fatty-acid-CoA ligase (tetradecanoate transport via vectoral Co-A coupling), EC 6.2.1.2, 6.2.1.3
   ATP [cytosol] + CoA [cytosol] + H+ [extracellular space] + Myristic acid [extracellular space] -> 2 H+ [cytosol] + AMP [cytosol] + PPi [cytosol] + Myristoyl-CoA [cytosol]
   Genes: QQQ90106_1 or QQQ90218_1 or QQQ90768_1 or QQQ90980_1

13. fatty-acid-CoA ligase (tetradecenoate transport via vectoral Co-A coupling), EC 6.2.1.2, 6.2.1.3
   ATP [cytosol] + CoA [cytosol] + H+ [extracellular space] + tetradecenoate [extracellular space] -> H+ [cytosol] + AMP [cytosol] + PPi [cytosol] + Tetradecenoyl-CoA [cytosol]
   Genes: QQQ90106_1 or QQQ90218_1 or QQQ90768_1 or QQQ90980_1

14. fatty-acid-CoA ligase (hexadecanoate transport via vectoral Co-A coupling), EC 6.2.1.2, 6.2.1.3
   ATP [cytosol] + CoA [cytosol] + H+ [extracellular space] + Palmitate [extracellular space] -> 2 H+ [cytosol] + AMP [cytosol] + PPi [cytosol] + Palmitoyl-CoA [cytosol]
   Genes: QQQ90106_1 or QQQ90218_1 or QQQ90768_1 or QQQ90980_1

15. fatty-acid-CoA ligase (hexadecenoate transport via vectoral Co-A coupling), EC 6.2.1.2, 6.2.1.3
   ATP [cytosol] + CoA [cytosol] + H+ [extracellular space] + hexadecenoate [extracellular space] -> H+ [cytosol] + AMP [cytosol] + PPi [cytosol] + Hexadecenoyl-CoA [cytosol]
   Genes: QQQ90106_1 or QQQ90218_1 or QQQ90768_1 or QQQ90980_1

16. fatty-acid-CoA ligase (octadecanoate transport via vectoral Co-A coupling), EC 6.2.1.2, 6.2.1.3
   ATP [cytosol] + CoA [cytosol] + H+ [extracellular space] + ocdca [extracellular space] -> 2 H+ [cytosol] + AMP [cytosol] + PPi [cytosol] + strcoa [cytosol]
   Genes: QQQ90106_1 or QQQ90218_1 or QQQ90768_1 or QQQ90980_1

17. fatty-acid-CoA ligase (octadecenoate transport via vectoral Co-A coupling), EC 6.2.1.2, 6.2.1.3
   ATP [cytosol] + CoA [cytosol] + H+ [extracellular space] + octadecenoate [extracellular space] -> H+ [cytosol] + AMP [cytosol] + PPi [cytosol] + Octadecenoyl-CoA [cytosol]
   Genes: QQQ90106_1 or QQQ90218_1 or QQQ90768_1 or QQQ90980_1

18. fatty-acid-CoA ligase (hexanoate transport via vectoral Co-A coupling), EC 6.2.1.2, 6.2.1.3
   ATP [cytosol] + CoA [cytosol] + H+ [extracellular space] + Hexanoate [extracellular space] -> 2 H+ [cytosol] + AMP [cytosol] + PPi [cytosol] + Hexanoyl-CoA [cytosol]
   Genes: QQQ90106_1 or QQQ90218_1 or QQQ90768_1 or QQQ90980_1

19. fatty-acid-CoA ligase (octanoate transport via vectoral Co-A coupling), EC 6.2.1.2, 6.2.1.3
   ATP [cytosol] + CoA [cytosol] + H+ [extracellular space] + octanoate [extracellular space] -> 2 H+ [cytosol] + AMP [cytosol] + PPi [cytosol] + Octanoyl-CoA [cytosol]
   Genes: QQQ90106_1 or QQQ90218_1 or QQQ90768_1 or QQQ90980_1

20. octanoyl-CoA ligase, EC 6.2.1.2, 6.2.1.3
   ATP + CoA + octanoate -> H+ + AMP + PPi + Octanoyl-CoA  (cytosol)
   Genes: QQQ90106_1 or QQQ90218_1 or QQQ90768_1 or QQQ90980_1
   MetaNetX MNXR99205

21. fatty-acid--CoA ligase (octadecynoate), EC 6.2.1.2, 6.2.1.3
   ATP + CoA + octadecynoate -> AMP + PPi + Octadecynoyl-CoA  (cytosol)
   Genes: QQQ90106_1 or QQQ90218_1 or QQQ90768_1 or QQQ90980_1

22. acyl-coenzyme A ligase, EC 6.2.1.2, 6.2.1.3
   ATP + CoA + ocdca -> H+ + AMP + PPi + strcoa  (cytosol)
   Genes: QQQ90106_1 or QQQ90218_1 or QQQ90768_1 or QQQ90980_1
   MetaNetX MNXR99164

23. acyl-coenzyme A ligase, EC 6.2.1.2, 6.2.1.3
   ATP + CoA + ddca -> H+ + AMP + PPi + Lauroyl-CoA  (cytosol)
   Genes: QQQ90106_1 or QQQ90218_1 or QQQ90768_1 or QQQ90980_1
   MetaNetX MNXR120051

24. fatty-acid--CoA ligase (decanoate), peroxisomal, EC 6.2.1.2, 6.2.1.3
   ATP + CoA + Decanoate -> H+ + AMP + PPi + Decanoyl-CoA  (cytosol)
   Genes: QQQ90106_1 or QQQ90218_1 or QQQ90768_1 or QQQ90980_1
   MetaNetX MNXR118203

25. fatty-acid--CoA ligase (Iso-C16:1), EC 6.2.1.2, 6.2.1.3
   ATP + CoA + Fatty acid (Iso-C16:1) <-> H+ + AMP + PPi + Iso-C16:1 CoA  (cytosol)
   Genes: QQQ90106_1 or QQQ90218_1 or QQQ90768_1 or QQQ90980_1

26. fatty-acid--CoA ligase (anteiso-C17:1), EC 6.2.1.2, 6.2.1.3
   ATP + CoA + Fatty acid (Anteiso-C17:1) <-> H+ + AMP + PPi + Anteiso-C17:1 CoA  (cytosol)
   Genes: QQQ90106_1 or QQQ90218_1 or QQQ90768_1 or QQQ90980_1

27. fatty-acid--CoA ligase (Iso-C17:1), EC 6.2.1.2, 6.2.1.3
   ATP + CoA + Fatty acid (Iso-C17:1) <-> H+ + AMP + PPi + Iso-C17:1 CoA  (cytosol)
   Genes: QQQ90106_1 or QQQ90218_1 or QQQ90768_1 or QQQ90980_1

28. fatty-acid--CoA ligase (Iso-C14:0), EC 6.2.1.2, 6.2.1.3
   ATP + CoA + fa1 -> AMP + PPi + Iso-C14:0 CoA  (cytosol)
   Genes: QQQ90106_1 or QQQ90218_1 or QQQ90768_1 or QQQ90980_1

29. fatty-acid--CoA ligase (anteiso-C15:0), EC 6.2.1.2, 6.2.1.3
   ATP + CoA + fa4 -> AMP + PPi + Anteiso-C15:0 CoA  (cytosol)
   Genes: QQQ90106_1 or QQQ90218_1 or QQQ90768_1 or QQQ90980_1

30. fatty-acid--CoA ligase (Iso-C15:0), EC 6.2.1.2, 6.2.1.3
   ATP + CoA + fa3 -> AMP + PPi + Iso-C15:0 CoA  (cytosol)
   Genes: QQQ90106_1 or QQQ90218_1 or QQQ90768_1 or QQQ90980_1

31. fatty-acid--CoA ligase (Iso-C16:0), EC 6.2.1.2, 6.2.1.3
   ATP + CoA + fa6 -> AMP + PPi + Iso-C16:0 CoA  (cytosol)
   Genes: QQQ90106_1 or QQQ90218_1 or QQQ90768_1 or QQQ90980_1

32. fatty-acid--CoA ligase (Iso-C17:0), EC 6.2.1.2, 6.2.1.3
   ATP + CoA + fa11 -> AMP + PPi + Iso-C17:0 CoA  (cytosol)
   Genes: QQQ90106_1 or QQQ90218_1 or QQQ90768_1 or QQQ90980_1

33. acyl coa transferase (c18:1(c9)), EC 6.2.1.2, 6.2.1.3
   ATP + CoA + Oleate -> H+ + AMP + PPi + cis-octadec-9-enoyl-coa  (cytosol)
   Genes: QQQ90106_1 or QQQ90218_1 or QQQ90768_1 or QQQ90980_1
   MetaNetX MNXR122919

Subsystem: phosphatidylcholine acyl editing